AGORA 1.03 Spirosoma linguale DSM 74: Methionine and cysteine metabolism
Organism: Spirosoma linguale DSM 74
25 reactions and 29 genes.

reaction | equation | compartment | EC | gene rule | PMID
Methyltransferase | 5 Methyltetrahydropteroyltri L glutamate + S-Adenosyl-L-homocysteine + H+ <-> S-Adenosyl-L-methionine + Tetrahydropteroyltri L glutamate | cytosol | - | g.1845.peg.3222 or g.1845.peg.5847 | -
Adenosylhomocysteinase | S-Adenosyl-L-homocysteine + H2O <-> Adenosine + L-homocysteine | cytosol | - | (g.1845.peg.3132 or g.1845.peg.50) or g.1845.peg.638 | -
O-Acetyl-L-homoserine acetate-lyase | O-Acetyl-L-homoserine + Reduced thioredoxin + thiosulfate(2-) <-> acetate + H+ + L-homocysteine + Sulfite + Oxidized thioredoxin | cytosol | - | 504472.5.peg.1856 or 504472.5.peg.6813 | -
cysteine synthase (Thiosulfate) | O-Acetyl-L-serine + Reduced thioredoxin + thiosulfate(2-) <-> acetate + L-cysteine + H+ + Sulfite + Oxidized thioredoxin | cytosol | - | 504472.5.peg.1745 or 504472.5.peg.5086 or 504472.5.peg.5256 | -
Cysteine Desulfhydrase | L-cysteine + H2O -> Hydrogen sulfide + Ammonium + pyruvate | cytosol | 4.4.1.1, 4.4.1.28, 4.4.1.8 | g.1845.peg.5017 or g.1845.peg.691 | -
O-acetylhomoserine (thiol)-lyase | O-Acetyl-L-homoserine + Hydrogen sulfide -> acetate + H+ + L-homocysteine | cytosol | 2.5.1.49 | 504472.5.peg.1856 or 504472.5.peg.6813 | -
Cystathionine Beta-Synthase | L-homocysteine + L-serine -> L-cystathionine + H2O | cytosol | 4.2.1.22 | 504472.5.peg.5058 | -
Cystathionine G-Lyase | L-cystathionine + H2O -> 2-Oxobutanoate + L-cysteine + Ammonium | cytosol | 4.4.1.1 | g.1845.peg.691 or g.1845.peg.5017 | -
O-succinylhomoserine lyase (elimination), reversible | H2O + O-Succinyl-L-homoserine <-> 2-Oxobutanoate + H+ + Ammonium + Succinate | cytosol | 2.5.1.48, 4.2.99.9, 4.3.1 | g.1845.peg.2613 | -
O-succinylhomoserine lyase reversible | L-cysteine + O-Succinyl-L-homoserine <-> L-cystathionine + H+ + Succinate | cytosol | - | 504472.5.peg.3494 or 504472.5.peg.4152 | -
O-Acetyl-L-homoserine succinate-lyase (adding cysteine) | O-Acetyl-L-homoserine + L-cysteine -> acetate + L-cystathionine + H+ | cytosol | 2.5.1.48 | 504472.5.peg.3494 or 504472.5.peg.4152 | -
Methionine Synthase | 5-Methyltetrahydrofolate + L-homocysteine -> H+ + L-methionine + 5,6,7,8-Tetrahydrofolate | cytosol | 2.1.1.13 | 504472.5.peg.4573 | -
Methionine Adenosyltransferase | ATP + H2O + L-methionine -> S-Adenosyl-L-methionine + phosphate + Diphosphate | cytosol | 2.5.1.6 | g.1845.peg.3020 | -
5 methyltetrahydropteroyltriglutamate homocysteine S methyltransferase | 5 Methyltetrahydropteroyltri L glutamate + L-homocysteine -> L-methionine + Tetrahydropteroyltri L glutamate | cytosol | - | 504472.5.peg.4845 or 504472.5.peg.5049 | -
cysteine synthase | O-Acetyl-L-serine + Hydrogen sulfide -> acetate + L-cysteine + H+ | cytosol | 2.5.1.47, 2.5.1.65 | 504472.5.peg.1745 or 504472.5.peg.5086 or 504472.5.peg.5256 | -
O-succinylhomoserine lyase (H2S), irreversible | Hydrogen sulfide + O-Succinyl-L-homoserine -> H+ + L-homocysteine + Succinate | cytosol | 2.5.1.-, 2.5.1.48 | 504472.5.peg.3494 or 504472.5.peg.4152 | -
S-adenosylhomocysteine nucleosidase reversible | S-Adenosyl-L-homocysteine + H2O <-> Adenine + S-Ribosyl-L-homocysteine | cytosol | 3.2.2.9 | g.1845.peg.1445 and g.1845.peg.1445 | -
S-ribosylhomocysteine cleavage enzyme | S-Ribosyl-L-homocysteine -> 4,5-dihydroxy-2,3-pentanedione + L-homocysteine | cytosol | 4.4.1.21 | - | -
homoserine O-trans-acetylase | Acetyl-CoA + L-homoserine <-> O-Acetyl-L-homoserine + CoA | cytosol | 2.3.1.31 | 504472.5.peg.6814 | -
3-Mercaptolactate:NAD+ Oxidoreductase | 3-Mercaptolactate + NAD+ <-> H+ + 3-mercaptopyruvate + NADH | cytosol | - | g.1845.peg.95 | -
3-Mercaptopyruvate Sulfurtransferase | hydrogen cyanide + 3-mercaptopyruvate -> H+ + pyruvate + thiocyanate | cytosol | 2.8.1.2 | g.1845.peg.1264 | -
RE3009C | Phosphoadenosine phosphosulfate + Reduced thioredoxin -> 2 H+ + adenosine 3,5-bismonophosphate(4-) + Sulfite + Oxidized thioredoxin | cytosol | - | g.1845.peg.605 and (g.1845.peg.3754 or g.1845.peg.605) | -
Serine acetyltransferase (EC 2.3.1.30) | Acetyl-CoA + L-serine -> O-Acetyl-L-serine + CoA | cytosol | - | 504472.5.peg.1746 | -
2-keto-4-methylthiobutyrate transamination | 2-keto-4-methylthiobutyrate + L-glutamate(1-) -> 2-Oxoglutarate + L-methionine | cytosol | 2.6.1.5, 2.6.1.57 | g.1845.peg.4364 | -
L-Serine Ammonia-Lyase Ec:4.3.1.17 | L-serine -> Ammonium + pyruvate | cytosol | - | g.1845.peg.1550 and g.1845.peg.1550 | -